AGORA2 Clostridium butyricum 60E 3: Starch and sucrose metabolism
Organism: Clostridium butyricum 60E 3
32 reactions and 29 genes.

1. 2-Deoxy-D-glucose 6-phosphate phosphohydrolase (2DOXG6PP), EC 3.1.3.68
   2-Deoxy-D-glucose 6-phosphate + H2O <-> 2-deoxy-D-glucose + H+ + phosphate  (cytosol)
   Genes: WP_002583044.1

2. Alpha-Amylase, Extracellular (Strch1 -> Strch2) (AMY1e)
   8 H2O + starch, structure 1 (1,6-{7[1,4-Glc], 4[1,4-Glc]}) -> 8 D-glucose + starch, structure 2 (1,6-{2[1,4-Glc], [1,4-Glc]})  (extracellular space)

3. Oligo-1, 6-Glucosidase (Strch2 ->Strch3), Extracellular (O16G2e)
   H2O + starch, structure 2 (1,6-{2[1,4-Glc], [1,4-Glc]}) -> D-glucose + Maltose  (extracellular space)

4. Alpha-Amylase, Extracellular (Glygn2 -> Glygn4) (AMY2e)
   glycogen, structure 2 (glycogenin-1,6-{7[1,4-Glc], 4[1,4-Glc]}) + 8 H2O -> 8 D-glucose + glycogen, structure 4 (glycogenin-1,6-{2[1,4-Glc], [1,4-Glc]})  (extracellular space)

5. Oligo-1, 6-Glucosidase (Glygn4 -> Glygn5), Extracellular (O16G1e)
   glycogen, structure 4 (glycogenin-1,6-{2[1,4-Glc], [1,4-Glc]}) + H2O -> D-glucose + glycogen, structure 5 (glycogenin-2[1,4-Glc])  (extracellular space)

6. Glucoamylase, Extracellular (Glygn5 -> Malt) (GAMYe)
   glycogen, structure 5 (glycogenin-2[1,4-Glc]) + H2O -> Tyr-194 of apo-glycogenin protein (primer for glycogen synthesis) + Maltose  (extracellular space)

7. 1,4-beta-D-Glucan glucohydrolase (BGLA), EC 3.2.1.21
   cellobiose + H2O -> 2 D-glucose  (cytosol)
   Genes: HMPREF1084_RS11290 or HMPREF1084_RS19210 or HMPREF1084_RS00105 or FF104_RS02310 [WP_002579048.1] or HMPREF1084_RS00795 or HMPREF1084_RS12880 or HMPREF1084_RS13015

8. beta-glucosidase (methyl-alpha-D-glucoside) (MADGBG), EC 3.2.1.21
   H2O + alpha-Methyl-D-glucoside <-> D-glucose + methanol  (cytosol)
   Genes: FF104_RS02310 [WP_002579048.1] or HMPREF1084_RS12880 or HMPREF1084_RS00795 or HMPREF1084_RS13015 or HMPREF1084_RS19210 or HMPREF1084_RS11290 or HMPREF1084_RS00105

9. beta-glucosidase (MBDGBG), EC 3.2.1.21
   H2O + beta-Methylglucoside <-> D-glucose + methanol  (cytosol)
   Genes: HMPREF1084_RS11290 or HMPREF1084_RS19210 or HMPREF1084_RS00105 or FF104_RS02310 [WP_002579048.1] or HMPREF1084_RS12880 or HMPREF1084_RS00795 or HMPREF1084_RS13015

10. Sucrose:sucrose 1F-beta-D-fructosyltransferase (S1FBFRCTSLT)
   2 Sucrose <-> 1F-beta-D-Fructosylsucrose + D-glucose  (cytosol)
   Genes: FF104_RS12485 [WP_002580901.1] or HMPREF1084_RS09215

11. Maltodextrin glucosidase (dextrin) (DEXTRINASE), EC 3.2.1.20
   Dextrin + 5 H2O -> 6 D-glucose  (cytosol)
   Genes: HMPREF1084_RS06520

12. beta-fructofuranosidase (FFSD), EC 3.2.1.26
   H2O + Sucrose 6-phosphate -> D-Fructose + D-Glucose 6-phosphate  (cytosol)
   Genes: HMPREF1084_RS12730

13. glycogen synthase (ADPGlc) (GLCS1), EC 2.4.1.21
   ADP alpha-D-glucoside(2-) -> ADP + Glycogen + H+  (cytosol)
   Genes: HMPREF1084_RS20605

14. glycogen phosphorylase (GLCP)
   Glycogen + phosphate -> D-Glucose 1-phosphate  (cytosol)
   Genes: (WP_035779442.1 or HMPREF1084_RS14185) or HMPREF1084_RS18315

15. 3 phospho D glyceroyl phosphate alpha D glucose 1 phosphate 6 phosphotransferase (G16BPS)
   3-Phospho-D-glyceroyl phosphate + D-Glucose 1-phosphate <-> 3-Phospho-D-glycerate + Alpha-D-Glucose 1,6-bisphosphate  (cytosol)
   Genes: HMPREF1084_RS17120 or pfkA [WP_002582497.1] or WP_002582061.1 or HMPREF1084_RS02030 or FF104_RS04795 [WP_002579440.1]

16. Glucose-1-phosphate cytidylyltransferase (EC 2.7.7.33) (G1PCT)
   CTP + D-Glucose 1-phosphate + H+ <-> CDPglucose + Diphosphate  (cytosol)
   Genes: HMPREF1084_RS15305 or WP_002582145.1

17. Maltodextrin phosphorylase (maltopentaose) (MLTP1), EC 2.4.1.1
   maltopentaose + phosphate <-> D-Glucose 1-phosphate + Maltotetraose  (cytosol)
   Genes: WP_035779442.1 or HMPREF1084_RS14185

18. Maltodextrin phosphorylase (maltohexaose) (MLTP2), EC 2.4.1.1
   Maltohexaose + phosphate <-> D-Glucose 1-phosphate + maltopentaose  (cytosol)
   Genes: HMPREF1084_RS14185 or WP_035779442.1

19. Maltodextrin phosphorylase (maltoheptaose) (MLTP3), EC 2.4.1.1
   maltoheptaose + phosphate <-> D-Glucose 1-phosphate + Maltohexaose  (cytosol)
   Genes: HMPREF1084_RS14185 or WP_035779442.1

20. Amylomaltase (maltohexaose) (AMALT4), EC 2.4.1.25
   Maltose + Maltohexaose -> D-glucose + maltoheptaose  (cytosol)
   Genes: HMPREF1084_RS14190 or HMPREF1084_RS18105

21. Maltodextrin glucosidase (maltoheptaose) (MLTG5), EC 3.2.1.1
   H2O + maltoheptaose -> D-glucose + Maltohexaose  (cytosol)
   Genes: HMPREF1084_RS06520

22. Maltodextrin glucosidase (maltohexaose) (MLTG4), EC 3.2.1.1
   H2O + Maltohexaose -> D-glucose + maltopentaose  (cytosol)
   Genes: HMPREF1084_RS06520

23. Amylomaltase (maltopentaose) (AMALT3), EC 2.4.1.25
   Maltose + maltopentaose -> D-glucose + Maltohexaose  (cytosol)
   Genes: HMPREF1084_RS18105 or HMPREF1084_RS14190

24. Maltodextrin glucosidase (maltopentaose) (MLTG3), EC 3.2.1.1
   H2O + maltopentaose -> D-glucose + Maltotetraose  (cytosol)
   Genes: HMPREF1084_RS06520

25. Amylomaltase (maltotetraose) (AMALT2), EC 2.4.1.25
   Maltose + Maltotetraose -> D-glucose + maltopentaose  (cytosol)
   Genes: HMPREF1084_RS18105 or HMPREF1084_RS14190

26. Maltodextrin glucosidase (maltotetraose) (MLTG2), EC 3.2.1.1
   H2O + Maltotetraose -> D-glucose + maltotriose  (cytosol)
   Genes: HMPREF1084_RS06520

27. Amylomaltase (maltotriose) (AMALT1), EC 2.4.1.25
   Maltose + maltotriose -> D-glucose + Maltotetraose  (cytosol)
   Genes: HMPREF1084_RS14190 or HMPREF1084_RS18105

28. Maltodextrin Glucosidase (Maltotriose) (MLTG1), EC 3.2.1.20
   H2O + maltotriose -> D-glucose + Maltose  (cytosol)
   Genes: HMPREF1084_RS06520

29. Alpha-Glucosidase (MALT), EC 3.2.1.20
   H2O + Maltose -> 2 D-glucose  (cytosol)
   Genes: HMPREF1084_RS06520 or (HMPREF1084_RS18115 or HMPREF1084_RS15845)

30. Isomaltose 6-alpha-D-glucanohydrolase (ISOMALT), EC 3.2.1.10
   H2O + Isomaltose, Brachiose -> 2 D-glucose  (cytosol)
   Genes: HMPREF1084_RS06520

31. maltose-6-phosphate hydrolase (MALT6PH), EC 3.2.1.122
   H2O + Maltose 6-phosphate -> D-Glucose 6-phosphate + D-glucose  (cytosol)
   Genes: HMPREF1084_RS10820

32. trehalose-6-phosphate hydrolase (TRE6PH), EC 3.2.1.93
   H2O + alpha,alpha-Trehalose 6-phosphate -> D-Glucose 6-phosphate + D-glucose  (cytosol)
   Genes: HMPREF1084_RS12140